Path2Models BMID000000140398: Reactions with no subsystem (part 1 of 4)
Organism: Spirochaeta thermophila (strain ATCC 49972 / DSM 6192 / RI 19.B1)
524 reactions and 239 genes.

reaction | equation | compartment | EC | gene rule | PMID
MNXR17316_i: R07462 | C15814 <=> C15815 | intracellular | 2.7.7.73 | STHERM_c01450 | -
MNXR17319_i: R07465 | 2-iminoacetate + C15815 + L-tyrosine zwitterion <=> 4-methyl-5-(2-phosphonatooxyethyl)thiazole(2-) | intracellular | - | STHERM_c01470 | -
MNXR17318_i: R07464 | 4-methyl-5-(2-phosphonatooxyethyl)thiazole(2-) <=> C15815 + 1-deoxy-D-xylulose 5-phosphate(2-) + L-tyrosine zwitterion | intracellular | - | STHERM_c01470 or STHERM_c01460 or STHERM_c18000 | -
MNXR24802_i | 2-iminoacetate + 1-deoxy-D-xylulose 5-phosphate(2-) + a thiocarboxy-adenylated-[ThiS-Protein] <=> a ThiS sulfur-carrier protein + 2 H2O + (R,Z)- 2-(2-carboxy-4-methylthiazol-5(2H)-ylidene)ethyl phosphate | intracellular | 2.8.1.10 | - | -
MNXR24017_i | diphosphate(3-) + a carboxy-adenylated-[ThiS sulfur-carrier protein] <=> a ThiS sulfur-carrier protein + ATP | intracellular | 2.7.7.73 | - | -
MNXR62641_i | 2 H(+) + 2-Methyl-4-amino-5-hydroxymethylpyrimidine diphosphate + (R,Z)- 2-(2-carboxy-4-methylthiazol-5(2H)-ylidene)ethyl phosphate <=> diphosphate(3-) + CO(2) + thiamine(1+) monophosphate(2-) | intracellular | 2.5.1.3 | MetaCyc_GI3Y_144_MONOMER | -
MNXR48459_i: 3-methyl-2-oxobutanoate:[dihydrolipoyllysine-residue (2-methylpropanoyl)transferase] lipoyllysine 2-oxidoreductase (decarboxylating, acceptor-2-methylpropanoylating) | H(+) + 3-methyl-2-oxobutanoate + Enzyme N6-(lipoyl)lysine <=> CO(2) + [Dihydrolipoyllysine-residue (2-methylpropanoyl)transferase] S-(2-methylpropanoyl)dihydrolipoyllysine | intracellular | 1.2.4.4 | STHERM_c08250 or STHERM_c19760 | -
MNXR48658_i: (S)-3-Methyl-2-oxopentanoate:[dihydrolipoyllysine-residue (2-methylpropanoyl)transferase] lipoyllysine 2-oxidoreductase (decarboxylating, acceptor-2-methylpropanoylating) | H(+) + (S)-3-methyl-2-oxovalerate + Enzyme N6-(lipoyl)lysine <=> CO(2) + [Dihydrolipoyllysine-residue (2-methylpropanoyl)transferase] S-(2-methylbutanoyl)dihydrolipoyllysine | intracellular | 1.2.4.4 | STHERM_c08250 or STHERM_c19760 | -
MNXR48460_i: 4-methyl-2-oxopentanoate:[dihydrolipoyllysine-residue (2-methylpropanoyl)transferase] lipoyllysine 2-oxidoreductase (decarboxylating, acceptor-2-methylpropanoylating) | H(+) + 4-methyl-2-oxopentanoate + Enzyme N6-(lipoyl)lysine <=> CO(2) + [Dihydrolipoyllysine-residue (2-methylpropanoyl)transferase] S-(3-methylbutanoyl)dihydrolipoyllysine | intracellular | 1.2.4.4 | STHERM_c08250 or STHERM_c19760 | -
MNXR4132_i: pyruvate:NAD+ 2-oxidoreductase (CoA-acetylating) | CoA + pyruvate + NAD(+) <=> NADH(2-) + CO(2) + acetyl-CoA(4-) | intracellular | 1.2.1.-, 1.2.1.51, 1.2.4.1, 1.8.1.4, 2.3.1.12 | STHERM_c08240 or STHERM_c14890 or STHERM_c19600 or STHERM_c19610 or STHERM_c19620 or MetaCyc_GI3Y_1489_MONOMER | -
MNXR48676_i: Acetyl-CoA:carbon-dioxide ligase (ADP-forming) | acetyl-CoA(4-) + Carboxybiotin-carboxyl-carrier protein <=> malonyl-CoA(5-) + Holo-[carboxylase] | intracellular | 6.4.1.2 | STHERM_c08560 or STHERM_c08570 or STHERM_c08580 or STHERM_c08590 | -
MNXR48675_i: biotin-carboxyl-carrier-protein:carbon-dioxide ligase (ADP-forming) | ATP + bicarbonate + Holo-[carboxylase] <=> Carboxybiotin-carboxyl-carrier protein + ADP + phosphate | intracellular | 6.3.4.14 | STHERM_c08570 or STHERM_c08560 or STHERM_c08580 or STHERM_c08590 | -
R10219_i: Tetrahydrosarcinapterin + Acetyl-CoA <=> 5-Methyl-H4SPT + CoA + CO | 5,6,7,8-tetrahydrosarcinapterin + acetyl-CoA(4-) <=> 5-methyltetrahydrosarcinapterin(4-) + CoA + carbon monoxide(1+) | intracellular | 2.3.1.- | STHERM_c08110 | -
MNXR61852_i | H(+) + ADP + phosphate + malonyl-CoA <=> acetyl-CoA(4-) + ATP + bicarbonate | intracellular | 6.4.1.2 | MetaCyc_GI3Y_856_MONOMER or MetaCyc_GI3Y_858_MONOMER or MetaCyc_GI3Y_859_MONOMER | -
MNXR1067_i: R07641 | 2 H(+) + carbamoyl phosphate(2-) + 2 ADP + phosphate <=> NH4(+) + 2 ATP + bicarbonate | intracellular | 6.3.4.16, 6.3.5.5 | MetaCyc_GI3Y_738_MONOMER or MetaCyc_GI3Y_739_MONOMER | -
MNXR6776_i | oxaloacetate + phosphate <=> bicarbonate + phosphoenolpyruvate | intracellular | 4.1.1.31 | - | -
MNXR20175_i | H(+) + a carboxylated-biotinylated [BCCP dimer] + ADP + phosphate <=> ATP + bicarbonate + a biotinylated [BCCP dimer] | intracellular | 6.3.4.14 | - | -
MNXR63875_i | a biotinylated [BCCP dimer] + malonyl-CoA <=> a carboxylated-biotinylated [BCCP dimer] + acetyl-CoA(4-) | intracellular | 6.4.1.2 | MetaCyc_GI3Y_858_MONOMER or MetaCyc_GI3Y_859_MONOMER | -
MNXR63000_i | H(+) + CoA + H2O + N-acetylglutaminylglutamine <=> acetyl-CoA(4-) + 2 L-glutamine zwitterion | intracellular | - | - | -
MNXR9077_i: acetyl-CoA:acetoin O-acetyltransferase | H(+) + NADH(2-) + acetyl-CoA(4-) + acetaldehyde <=> CoA + acetoin + NAD(+) | intracellular | 2.3.1.190 | - | -
MNXR595_i: 2-Oxoglutarate dehydrogenase complex | CoA + 2-oxoglutarate + NAD(+) <=> NADH(2-) + CO(2) + succinyl-CoA(5-) | intracellular | 1.2.1.52, 1.2.4.2, 1.8.1.4, 2.3.1.61 | STHERM_c14890 | -
MNXR48458_i: 2-oxoglutarate:[dihydrolipoyllysine-residue succinyltransferase]-lipoyllysine 2-oxidoreductase (decarboxylating, acceptor-succinylating) | 2 H(+) + 2-oxoglutarate + Enzyme N6-(lipoyl)lysine <=> CO(2) + [Dihydrolipoyllysine-residue succinyltransferase] S-succinyldihydrolipoyllysine | intracellular | 1.2.4.2 | STHERM_c14890 | -
MNXR5662_i: RXN-13158.c | NAD(+) + (2R,3S)-3-isopropylmalate(2-) <=> NADH(2-) + CO(2) + 4-methyl-2-oxopentanoate | intracellular | 1.1.1.85 | STHERM_c03940 or MetaCyc_GI3Y_394_MONOMER | -
MNXR63643_i | H(+) + H2O + (S)-1-pyrroline-5-carboxylate + malonyl-CoA <=> CoA + CO(2) + (2S,5S)-carboxymethylproline | intracellular | - | MetaCyc_GI3Y_964_MONOMER | -
MNXR14978_i: N -Carbamoyl-D-amino acid amidohydrolase | CO(2) + NH4(+) + a D-amino acid <=> N-carbamoyl-D-amino acid + H2O | intracellular | 3.5.1.77 | MetaCyc_GI3Y_1790_MONOMER | -
MNXR62388_i | a 3-oxo-glutaryl-[acp] methyl ester + CoA + CO(2) <=> a malonyl-[acp] + malonyl-CoA methyl ester | intracellular | 2.3.1.180 | - | -
MNXR37790_i | a 3-oxo-petroslinoyl-[acp] + CO(2) + holo-[acyl-carrier protein] <=> a Δ4-hexadecenoyl-[acp] + a malonyl-[acp] | intracellular | - | - | -
MNXR36778_i | a 3-oxo-cis-vaccenoyl-[acp] + CO(2) + holo-[acyl-carrier protein] <=> a palmitoleoyl-[acp] + a malonyl-[acp] | intracellular | 2.3.1.179 | - | -
MNXR37888_i | H2O + a palmitoleoyl-[acp] <=> H(+) + holo-[acyl-carrier protein] + palmitoleate | intracellular | 3.1.2.14 | - | -
MNXR62757_i | holo-[acyl-carrier protein] + a [glycine-cleavage complex H protein] N6-octanoyl-L-lysine <=> an octanoyl-[acp] + glycine cleavage system lipoyl carrier | intracellular | 2.3.1.181 | MetaCyc_GI3Y_461_MONOMER | -
MNXR63989_i | an octanoyl-[acp] + lipoylprotein <=> a [lipoyl-carrier protein] N6-octanoyl-L-lysine + holo-[acyl-carrier protein] | intracellular | 2.3.1.181 | MetaCyc_GI3Y_461_MONOMER | -
MNXR63990_i | 2 5'-deoxyadenosine + 2 L-methionine zwitterion + a [lipoyl-carrier protein] N6-lipoyl-L-lysine <=> 2 S-adenosyl-L-methionine + a [lipoyl-carrier protein] N6-octanoyl-L-lysine + 2 hydrogen sulfide | intracellular | 2.8.1.8 | MetaCyc_GI3Y_311_MONOMER | -
MNXR62756_i | a [glycine-cleavage complex H protein] N6-octanoyl-L-lysine + lipoylprotein <=> a [lipoyl-carrier protein] N6-octanoyl-L-lysine + glycine cleavage system lipoyl carrier | intracellular | 2.3.1.- | - | -
MNXR63877_i | ATP + octanoate + lipoylprotein <=> diphosphate(3-) + AMP + a [lipoyl-carrier protein] N6-octanoyl-L-lysine | intracellular | - | - | -
MNXR63945_i | H(+) + diphosphate(3-) + GTP <=> H(+) + guanosine 3'-diphosphate 5'-triphosphate + H2O | intracellular | 3.1.7.2 | MetaCyc_GI3Y_1929_MONOMER | -
MNXR8828_i: GTP:GTP guanylyltransferase | 2 diphosphate(3-) + c-di-GMP(2-) <=> 2 GTP | intracellular | 2.7.7.65 | MetaCyc_GI3Y_369_MONOMER | -
MNXR20784_i | H(+) + canavaninosuccinate + diphosphate(3-) + AMP <=> O-ureidohomoserine + ATP + L-aspartate(1-) | intracellular | 6.3.4.5 | MetaCyc_GI3Y_2005_MONOMER | -
MNXR20684_i | H(+) + 2 H2O + hydrogen peroxide + quinolinate(2-) + phosphate <=> dioxygen + L-aspartate(1-) + glycerone phosphate | intracellular | - | MetaCyc_GI3Y_2104_MONOMER | -
MNXR21689_i | fluoroacetaldehyde + glycerone phosphate <=> 5-fluoro-5-deoxy-d-ribulose-1-phosphate | intracellular | - | - | -
MNXR21688_i | 5-fluoro-5-deoxy-D-ribose-1-phosphate <=> 5-fluoro-5-deoxy-d-ribulose-1-phosphate | intracellular | 5.3.1.- | - | -
RXN-13991 | a 7,8-dihydroxy-long-chain acyl-[acp]: + dioxygen + a reduced flavodoxin <=> 7-oxoheptanoyl-[acyl-carrier-protein]: + an n-alkanal + 2 H2O + an oxidized flavodoxin | intracellular | - | - | -
RXN-13834 | acyl-[acyl-carrier protein] + 2 a reduced flavodoxin + 3 dioxygen <=> a pimelyl-[acp] + an n-alkanal + 2 an oxidized flavodoxin + 3 H2O + H(+) | intracellular | - | - | -
RXN-13837 | 7-oxoheptanoyl-[acyl-carrier-protein]: + an oxidized flavodoxin + H2O <=> a pimelyl-[acp] + a reduced flavodoxin + H(+) | intracellular | - | - | -
MNXR21513_i | H(+) + a pimelyl-[acp] + methanol <=> a pimelyl-[acp] methyl ester + H2O | intracellular | 3.1.1.85 | - | -
MNXR21512_i | H(+) + an enoylpimelyl-[acp] methyl ester + NADPH <=> a pimelyl-[acp] methyl ester + NADP(+) | intracellular | 1.3.1.10 | - | -
RXN-14014 | (S)-2,3,4,5-tetrahydrodipicolinate(2-) + NADP(+) + H2O <=> (4S)-4-hydroxy-2,3,4,5-tetrahydro-(2S)-dipicolinate + NADPH + H(+) | intracellular | - | MetaCyc_GI3Y_868_MONOMER | -
MNXR62095_i | H(+) + NADPH + L-sorbose 1-phosphate <=> NADP(+) + D-sorbitol-6-phosphate | intracellular | 1.1.1.- | MetaCyc_GI3Y_829_MONOMER | -
MNXR21508_i | H(+) + an enoylglutaryl-[acp] methyl ester + NADPH <=> a glutaryl-[acp] methyl ester + NADP(+) | intracellular | 1.3.1.10 | - | -
MNXR37413_i | a 3-oxo-pimelyl-[acp] methyl ester + CO(2) + holo-[acyl-carrier protein] <=> a glutaryl-[acp] methyl ester + a malonyl-[acp] | intracellular | 2.3.1.41 | MetaCyc_GI3Y_84_MONOMER or MetaCyc_GI3Y_2152_MONOMER | -
MNXR37931_i | a cis-Δ3-decenoyl-[acp] + a malonyl-[acp] <=> a 3-oxo-cis-Δ5-dodecenoyl-[acp] + CO(2) + holo-[acyl-carrier protein] | intracellular | - | - | -
MNXR24130_i | H(+) + a 3-oxo-cis-Δ5-dodecenoyl-[acp] + NADPH <=> a 3R-hydroxy cis Δ5-dodecenoyl-[acp] + NADP(+) | intracellular | 1.1.1.100 | MetaCyc_GI3Y_422_MONOMER or MetaCyc_GI3Y_2153_MONOMER | -
MNXR24131_i | a trans-Δ3-cis-Δ5-dodecenoyl-[acp] + H2O <=> a 3R-hydroxy cis Δ5-dodecenoyl-[acp] | intracellular | 4.2.1.59 | MetaCyc_GI3Y_855_MONOMER | -
MNXR20967_i | H(+) + a trans-Δ3-cis-Δ7-tetradecenoyl-[acp] + NADPH <=> a cis-Δ7-tetradecenoyl-[acp] + NADP(+) | intracellular | 1.3.1.10 | - | -
MNXR37316_i | a 3-oxo-cis-Δ9-hexadecenoyl-[acp] + CO(2) + holo-[acyl-carrier protein] <=> a cis-Δ7-tetradecenoyl-[acp] + a malonyl-[acp] | intracellular | 2.3.1.41 | MetaCyc_GI3Y_84_MONOMER or MetaCyc_GI3Y_2152_MONOMER | -
MNXR37884_i | CO(2) + a 3-oxo-myristoyl-[acp] + holo-[acyl-carrier protein] <=> a dodecanoyl-[acp] + a malonyl-[acp] | intracellular | 2.3.1.41 | MetaCyc_GI3Y_84_MONOMER or MetaCyc_GI3Y_2152_MONOMER | -
MNXR37881_i | CO(2) + a 3-oxo-octanoyl-[acp] + holo-[acyl-carrier protein] <=> a malonyl-[acp] + a hexanoyl-[acp] | intracellular | 2.3.1.41 | MetaCyc_GI3Y_84_MONOMER or MetaCyc_GI3Y_2152_MONOMER | -
MNXR24531_i | CoA + CO(2) + a 3-oxo-behenoyl-[acp] <=> icosanoyl-CoA(4-) + a malonyl-[acp] | intracellular | 2.3.1.41 | MetaCyc_GI3Y_84_MONOMER or MetaCyc_GI3Y_2152_MONOMER | -
MNXR37882_i | CO(2) + a 3-oxo-decanoyl-[acp] + holo-[acyl-carrier protein] <=> an octanoyl-[acp] + a malonyl-[acp] | intracellular | 2.3.1.41 | MetaCyc_GI3Y_84_MONOMER or MetaCyc_GI3Y_2152_MONOMER | -
MNXR23950_i | H(+) + NADH(2-) + a trans oct-2-enoyl-[acp] <=> an octanoyl-[acp] + NAD(+) | intracellular | 1.3.1.9 | - | -
MNXR63794_i | H(+) + an octanoyl-[acp] + malonyl-CoA <=> CoA + CO(2) + a 3-oxo-decanoyl-[acp] | intracellular | 2.3.1.41 | MetaCyc_GI3Y_84_MONOMER or MetaCyc_GI3Y_2152_MONOMER | -
MNXR23871_i | H(+) + NADPH + a 3-oxo-decanoyl-[acp] <=> NADP(+) + an (R)-3-hydroxydecanoyl-[acp] | intracellular | 1.1.1.100 | - | -
MNXR20342_i | H2O + a trans-Δ2-decenoyl-[acp] <=> an (R)-3-hydroxydecanoyl-[acp] | intracellular | 4.2.1.59 | - | -
MNXR20971_i | H(+) + a trans-Δ3-cis-Δ9-hexadecenoyl-[acp] + NADPH <=> NADP(+) + a palmitoleoyl-[acp] | intracellular | 1.3.1.10 | - | -
MNXR23894_i | H(+) + a cis-vaccen-2-enoyl-[acp] + NADPH <=> a cis-vaccenoyl-[acp] + NADP(+) | intracellular | - | - | -
MNXR37890_i | H(+) + cis-vaccenate + holo-[acyl-carrier protein] <=> a cis-vaccenoyl-[acp] + H2O | intracellular | 3.1.2.14 | - | -
MNXR62989_i | H(+) + NADPH + 3-oxo-docosapentaenoyl-CoA <=> NADP(+) + 3-hydroxy-docosapentaenoyl-CoA | intracellular | 1.1.1.100 | MetaCyc_GI3Y_422_MONOMER or MetaCyc_GI3Y_2153_MONOMER | -
MNXR23861_i | H(+) + NADPH + an acetoacetyl-[acp] <=> NADP(+) + a (R)-3-hydroxybutanoyl-[acp] | intracellular | 1.1.1.100 | MetaCyc_GI3Y_422_MONOMER or MetaCyc_GI3Y_2153_MONOMER | -
MNXR20006_i | H2O + a crotonyl-[acp] <=> a (R)-3-hydroxybutanoyl-[acp] | intracellular | 4.2.1.59 | - | -
MNXR14636_i: primary_alcohol:NADP+ oxidoreductase | H(+) + aldehyde + NADPH <=> NADP(+) + a primary alcohol | intracellular | 1.1.1.2, 1.1.1.71 | MetaCyc_GI3Y_1750_MONOMER | -
MNXR37387_i | a primary alcohol + 2 an oxidized cytochrome c550 <=> aldehyde + 2 a reduced cytochrome c550 | intracellular | 1.1.2.8 | MetaCyc_GI3Y_1750_MONOMER | -
MNXR37389_i: alcohol:azurin oxidoreductase | a primary alcohol + an oxidized azurin <=> aldehyde + a reduced azurin | intracellular | 1.1.9.1 | MetaCyc_GI3Y_1750_MONOMER | -
MNXR37386_i | 2 an oxidized cytochrome cL + a primary alcohol <=> 2 a reduced cytochrome cL + aldehyde | intracellular | 1.1.2.7 | MetaCyc_GI3Y_1750_MONOMER | -
MNXR56524_i: alpha-L-fucoside fucohydrolase | H2O + alpha-L-fucoside <=> L-fucose + a primary alcohol | intracellular | 3.2.1.51 | MetaCyc_GI3Y_418_MONOMER | -
MNXR56440_i: phosphate-monoester phosphohydrolase | a primary alcohol + phosphate <=> phosphate monoester (0) + H2O | intracellular | 3.1.3.1, 3.1.3.2 | MetaCyc_GI3Y_1229_MONOMER | -
MNXR61891_i | acceptor beta-D-glucuronoside + H2O <=> a primary alcohol + D-glucuronate | intracellular | 3.2.1.31 | - | -
MNXR61450_i | [protein]-disulfide + H2O + a primary alcohol <=> alkyl hydroperoxide + 2 peptidyl-cysteine | intracellular | 1.11.1.15 | MetaCyc_GI3Y_270_MONOMER or MetaCyc_GI3Y_98_MONOMER | -
MNXR63926_i | thioredoxin + alkyl hydroperoxide <=> thioredoxin disulfide + H2O + a primary alcohol | intracellular | 1.11.1.15 | MetaCyc_GI3Y_270_MONOMER or MetaCyc_GI3Y_1930_MONOMER or MetaCyc_GI3Y_98_MONOMER | -
MNXR15807_i: O3-acetyl-L-serine:thiosulfate 2-amino-2-carboxyethyltransferase (reducing, L-cysteine-forming) | H(+) + thioredoxin + trioxidosulfanidosulfate(1-) + O-acetyl-L-serine zwitterion <=> thioredoxin disulfide + acetate + L-cysteine zwitterion + HSO(3)(-) | intracellular | 2.5.1.47, 2.5.1.49, 4.2.99.8 | STHERM_c12900 or STHERM_c12890 or STHERM_c16260 | -
MNXR1171_i: citrate oxaloacetate-lyase (forming acetate from the pro-S carboxymethyl group of citrate) | citrate <=> acetate + oxaloacetate | intracellular | 4.1.3.6 | STHERM_c11610 | -
MNXR36842_i | H2O + acetylxylan <=> acetate + xylan | intracellular | 3.1.1.72 | MetaCyc_GI3Y_472_MONOMER | -
MNXR62832_i | H2O + N-acetyl-9-O-acetylneuraminate <=> H(+) + acetate + N-acetylneuraminate | intracellular | 3.1.1.53 | MetaCyc_GI3Y_1453_MONOMER | -
MNXR62831_i | H2O + N-acetyl-4-O-acetylneuraminate <=> H(+) + acetate + N-acetylneuraminate | intracellular | 3.1.1.53 | MetaCyc_GI3Y_1453_MONOMER | -
MNXR62044_i | H2O + N-acetyl-alpha-D-mannosamine + phosphoenolpyruvate <=> phosphate + N-acetylneuraminate | intracellular | 2.5.1.56 | MetaCyc_GI3Y_1716_MONOMER | -
MNXR63849_i | H(+) + diphosphate(3-) + CMP-N-acetyl-beta-neuraminate <=> CTP(3-) + N-acetylneuraminate | intracellular | 2.7.7.43 | - | -
MNXR63932_i | H(+) + a 1,2-diacylglycerol-3-phosphate + CTP(3-) <=> diphosphate(3-) + a CDP-2,3,4-saturated-diacylglycerol | intracellular | 2.7.7.41 | MetaCyc_GI3Y_28_MONOMER or MetaCyc_GI3Y_1310_MONOMER | -
MNXR14612_i | diphosphate(3-) + RNA <=> RNA + ribonucleoside triphosphate | intracellular | 2.7.7.48, 2.7.7.6 | MetaCyc_GI3Y_490_MONOMER or MetaCyc_GI3Y_491_MONOMER | -
MNXR17217_i | RNA + ribonucleoside diphosphate <=> RNA + phosphate | intracellular | 2.7.7.56, 2.7.7.8 | MetaCyc_GI3Y_1365_MONOMER or MetaCyc_GI3Y_1113_MONOMER | -
MNXR61660_i | RNA + H2O <=> a 3' phosphooligonucleotide + nucleoside 3'-phosphate | intracellular | 3.1.27.1, 3.1.27.5 | MetaCyc_GI3Y_1611_MONOMER | -
MNXR7456_i: 2'-Deoxyribonucleoside triphosphate:oxydized-thioredoxin 2'-oxidoreductase | thioredoxin + ribonucleoside triphosphate <=> thioredoxin disulfide + H2O + 2'-deoxyribonucleoside triphosphate | intracellular | 1.17.4.2 | MetaCyc_GI3Y_682_MONOMER | -
MNXR59141_i: Deoxynucleoside triphosphate:DNA deoxynucleotidyltransferase | 2'-deoxyribonucleoside triphosphate + DNA <=> diphosphate(3-) + DNA | intracellular | 2.7.7.31, 2.7.7.49, 2.7.7.7 | MetaCyc_GI3Y_809_MONOMER or MetaCyc_GI3Y_1759_MONOMER or MetaCyc_GI3Y_2_MONOMER or MetaCyc_GI3Y_241_MONOMER | -
MNXR61938_i | DNA + NAD(+) + (deoxynucleotides)(m) <=> AMP + beta-nicotinamide D-ribonucleotide + (deoxynucleotides)(m) | intracellular | 6.5.1.2 | MetaCyc_GI3Y_817_MONOMER | -
MNXR37948_i | DNA <=> a nucleoside monophosphate | intracellular | 3.1.11.- | MetaCyc_GI3Y_1759_MONOMER | -
MNXR38001_i | a tRNA precursor with a 5' extension and a short 3' extension <=> a tRNA precursor with a 5' extension + a nucleoside monophosphate | intracellular | 3.1.13.5 | - | -
MNXR37944_i | a tRNA precursor with a 5' extension and a long 3' trailer <=> a tRNA precursor with a 5' extension + a nucleoside monophosphate | intracellular | 3.1.13.1 | MetaCyc_GI3Y_1611_MONOMER | -
MNXR37999_i | ribonucleoside diphosphate + a tRNA precursor with a 5' extension <=> a tRNA precursor with a 5' extension and a short 3' extension + phosphate | intracellular | 2.7.7.56 | MetaCyc_GI3Y_1365_MONOMER | -
MNXR24313_i | a polycistronic tRNA precursor <=> a tRNA precursor with a 5' extension and a short 3' extension + a polycistronic tRNA precursor | intracellular | 3.1.26.12 | MetaCyc_GI3Y_1611_MONOMER | -
MNXR19665_i | a tRNA precursor with a 5' extension and a short 3' extension <=> a single-stranded RNA + a tRNA precursor with a short 3' extension | intracellular | 3.1.26.5 | MetaCyc_GI3Y_1611_MONOMER | -
MNXR19661_i | RNase E degradation substrate mRNA <=> a single-stranded RNA | intracellular | 3.1.26.12 | MetaCyc_GI3Y_1611_MONOMER | -
MNXR24321_i | RNase E mRNA processing substrate <=> RNase E processing product mRNA + a single-stranded RNA | intracellular | 3.1.26.12 | MetaCyc_GI3Y_1611_MONOMER | -
MNXR24322_i | 5S rRNA + 2 a single-stranded RNA <=> 9S rRNA | intracellular | 3.1.26.12 | MetaCyc_GI3Y_1611_MONOMER | -
MNXR19663_i | RNase III mRNA processing substrate <=> RNase III processing product mRNA + 2 a single-stranded RNA | intracellular | 3.1.26.3 | MetaCyc_GI3Y_1611_MONOMER | -
MNXR24308_i | a tRNA precursor with a 5' extension <=> a single-stranded RNA + an uncharged tRNA | intracellular | 3.1.26.5 | MetaCyc_GI3Y_1611_MONOMER | -
MNXR24323_i | RNase G degradation substrate mRNA <=> 2 a single-stranded RNA | intracellular | 3.1.26.12 | MetaCyc_GI3Y_1611_MONOMER | -
MNXR38002_i | a tRNA precursor with a short 3' extension <=> an uncharged tRNA + a nucleoside monophosphate | intracellular | 3.1.13.5 | - | -
MNXR38000_i | ribonucleoside diphosphate + an uncharged tRNA <=> a tRNA precursor with a short 3' extension + phosphate | intracellular | 2.7.7.56 | MetaCyc_GI3Y_1365_MONOMER | -
MNXR61655_i | H2O + a RNA-DNA hybrid <=> DNA + a nucleoside monophosphate | intracellular | 3.1.26.4 | MetaCyc_GI3Y_1048_MONOMER or MetaCyc_GI3Y_525_MONOMER | -
MNXR36394_i: 5'-ribonucleotide phosphohydrolase | H2O + a nucleoside monophosphate <=> ribonucleoside + phosphate | intracellular | 3.1.3.31, 3.1.3.5 | MetaCyc_GI3Y_1265_MONOMER | -
MNXR36848_i | a nucleoside monophosphate <=> RNase II degradation substrate mRNA | intracellular | 3.1.13.1 | MetaCyc_GI3Y_1611_MONOMER | -
MNXR37998_i | a tRNA precursor with a 5' extension and a long 3' trailer <=> a tRNA precursor with a 5' extension and a short 3' extension + a nucleoside monophosphate | intracellular | 3.1.13.1 | MetaCyc_GI3Y_1611_MONOMER | -
MNXR61637_i | H2O + single-stranded DNA <=> a single-stranded oligodeoxyribonucleotide + a nucleoside monophosphate | intracellular | 3.1.11.6 | MetaCyc_GI3Y_959_MONOMER | -
MNXR24306_i | a polycistronic tRNA precursor <=> a polycistronic tRNA precursor + a tRNA precursor with a 5' extension and a long 3' trailer | intracellular | 3.1.26.12 | MetaCyc_GI3Y_1611_MONOMER | -
MNXR20434_i | ATP + a glutamine synthase <=> diphosphate(3-) + adenylyl-glutamine synthase | intracellular | 2.7.7.42 | MetaCyc_GI3Y_1330_MONOMER | -
MNXR62071_i | ATP + messenger RNA <=> diphosphate(3-) + messenger RNA | intracellular | 2.7.7.19 | MetaCyc_GI3Y_1068_MONOMER or MetaCyc_GI3Y_1579_MONOMER | -
MNXR20176_i | a biotinylated [BCCP monomer] + diphosphate(3-) + AMP <=> a [biotin-carboxyl-carrier protein monomer] + ATP + biotin | intracellular | 6.3.4.15 | - | -
MNXR49040_i | H(+) + biotin + 2 5'-deoxyadenosine + 2 L-methionine zwitterion + an unsulfurated sulfur acceptor <=> dethiobiotin(1-) + 2 S-adenosyl-L-methionine + S-sulfanyl-[acceptor] | intracellular | 2.8.1.6 | MetaCyc_GI3Y_1447_MONOMER | -
MNXR49618_i | an L-cysteine desulfurase + S-sulfanyl-[acceptor] <=> an [L-cysteine desulfurase]-S-sulfanyl-L-cysteine + a sulfur acceptor | intracellular | - | MetaCyc_GI3Y_575_MONOMER or MetaCyc_GI3Y_1587_MONOMER | -
MNXR22265_i | AMP + an L-cysteine desulfurase + a thiocarboxy-adenylated-[ThiS-Protein] <=> an [L-cysteine desulfurase]-S-sulfanyl-L-cysteine + a carboxy-adenylated-[ThiS sulfur-carrier protein] | intracellular | - | - | -
MNXR24160_i | L-cysteine zwitterion + an L-cysteine desulfurase <=> L-alanine zwitterion + an [L-cysteine desulfurase]-S-sulfanyl-L-cysteine | intracellular | 2.8.1.7 | MetaCyc_GI3Y_575_MONOMER or MetaCyc_GI3Y_1587_MONOMER | -
MNXR37414_i | H(+) + a pimelyl-[acp] + L-alanine zwitterion <=> 8-amino-7-oxononanoic acid zwitterion + CO(2) + holo-[acyl-carrier protein] | intracellular | 2.3.1.47 | MetaCyc_GI3Y_2043_MONOMER | -
MNXR37887_i | H2O + a palmitoyl-[acp] <=> H(+) + palmitate + holo-[acyl-carrier protein] | intracellular | 3.1.2.14 | - | -
MNXR63775_i | H2O + a stearoyl-[acp] <=> H(+) + stearate + holo-[acyl-carrier protein] | intracellular | 3.1.2.14 | - | -
MNXR37889_i | petroselinate + holo-[acyl-carrier protein] <=> a petroselinoyl-[acp] + H2O | intracellular | 3.1.2.14 | - | -
MNXR61130_i: acyl-ACP:sn-glycerol-3-phosphate 1-O-acyltransferase | sn-glycerol 3-phosphate(2-) + acyl-[acyl-carrier protein] <=> 1-acyl-sn-glycerol 3-phosphate + holo-[acyl-carrier protein] | intracellular | 2.3.1.15 | MetaCyc_GI3Y_275_MONOMER | -
MNXR63417_i | H2O + acyl-[acyl-carrier protein] <=> fatty acid anion + holo-[acyl-carrier protein] | intracellular | 3.1.2.14 | MetaCyc_GI3Y_99_MONOMER | -